Methionine and cysteine metabolism in Escherichia coli KTE61
Subsystem of AGORA2 Escherichia coli KTE61, a genome-scale metabolic model of Escherichia coli KTE61, version 2.01. It holds 31 reactions and 40 genes.

1. homoserine O-succinyltransferase (HSST), EC 2.3.1.46
   L-homoserine + Succinyl-CoA => Coenzyme A + O-Succinyl-L-homoserine  (cytosol)
   Genes: 1182668.3.4523.peg

2. O-succinylhomoserine lyase reversible (SHSL1r), EC 4.2.99.9
   L-cysteine + O-Succinyl-L-homoserine <=> L-cystathionine + proton + Succinate  (cytosol)
   Genes: A1SU_RS02090 or WP_001295694.1

3. cystathionine b-lyase (CYSTL), EC 4.4.1.8
   L-cystathionine + Water => L-homocysteine + Ammonium + Pyruvate  (cytosol)
   Genes: 1182668.3.3411_18.peg

4. Adenosylhomocysteinase (AHC), EC 3.3.1.1
   S-Adenosyl-L-homocysteine + Water <=> Adenosine + L-homocysteine  (cytosol)
   Genes: WP_000891621.1

5. Cystathionine Beta-Synthase (CYSTS), EC 4.2.1.22
   L-homocysteine + L-serine => L-cystathionine + Water  (cytosol)
   Genes: 1182668.3.2686_5.peg or 1182668.3.2694_7.peg

6. homocysteine S-methyltransferase (HCYSMT), EC 2.1.1.10
   S-Adenosyl-L-methionine + L-homocysteine => S-Adenosyl-L-homocysteine + proton + L-methionine  (cytosol)
   Genes: 1182668.3.3319.peg

7. Methyltransferase (5MTHCYST), EC 2.1.1.-
   5 Methyltetrahydropteroyltri L glutamate + S-Adenosyl-L-homocysteine + proton <=> S-Adenosyl-L-methionine + Tetrahydropteroyltri L glutamate  (cytosol)
   Genes: WP_000153907.1 or A1SU_RS02620

8. S-adenosyl-L-methionine:(S)-coclaurine-N-methyltransferase (AMETCMT)
   S-Adenosyl-L-methionine + (S)-Coclaurine <=> S-Adenosyl-L-homocysteine + proton + (S)-N-Methylcoclaurine  (cytosol)
   Genes: A1SU_RS14550 or WP_001286597.1

9. S-adenosylhomocysteine nucleosidase reversible (AHCYSNS_r), EC 3.2.2.9
   S-Adenosyl-L-homocysteine + Water <=> Adenine + S-Ribosyl-L-homocysteine  (cytosol)
   Genes: A1SU_RS21470 and A1SU_RS21470

10. S-ribosylhomocysteine cleavage enzyme (RHCCE), EC 4.4.1.21
   S-Ribosyl-L-homocysteine => 4,5-dihydroxy-2,3-pentanedione + L-homocysteine  (cytosol)
   Genes: WP_001130211.1 or A1SU_RS08770

11. Homocysteine Methyltransferase (HCYSMT2), EC 2.1.1.10
   L-homocysteine + S-Methyl-L-methionine => proton + 2 L-methionine  (cytosol)
   Genes: WP_000081354.1 or A1SU_RS07000

12. Methionine Adenosyltransferase (METAT), EC 2.5.1.6
   ATP + Water + L-methionine => S-Adenosyl-L-methionine + hydrogenphosphate + Diphosphate  (cytosol)
   Genes: A1SU_RS07220

13. S-adenosyl-L-methionine:S-adenosyl-L-methionine 3-amino-3-carboxypropyltransferase (AMTH3A3CPT)
   3 S-Adenosyl-L-methionine <=> 3 5-Methylthioadenosine + 4 proton + Nicotianamine  (cytosol)
   Genes: A1SU_RS10010

14. methionine g lyase (METGL), EC 4.4.1.11
   Water + L-methionine => 2-Oxobutanoate + Methanethiol + Ammonium  (cytosol)
   Genes: A1SU_RS12545

15. O-succinylhomoserine lyase (elimination), reversible (SHSL4r), EC 4.2.99.9
   Water + O-Succinyl-L-homoserine <=> 2-Oxobutanoate + proton + Ammonium + Succinate  (cytosol)
   Genes: WP_001295694.1 or A1SU_RS02090

16. L-methionine methanethiol-lyase (METML)
   L-methionine <=> 2-Aminobut-2-enoate + Methanethiol  (cytosol)
   Genes: A1SU_RS12545

17. L-methionine-S-oxide reductase, reversible (METSOXR1r), EC 1.8.4.13, 1.8.4.14
   L-Methionine Sulfoxide + Reduced thioredoxin <=> Water + L-methionine + Oxidized thioredoxin  (cytosol)
   Genes: A1SU_RS00310

18. cysteine synthase (Thiosulfate) (CYSS3r), EC 2.5.1.47
   O-Acetyl-L-serine + Reduced thioredoxin + thiosulfate(2-) <=> Acetate + L-cysteine + proton + Sulfite + Oxidized thioredoxin  (cytosol)
   Genes: A1SU_RS10010

19. Cysteine Desulfhydrase (CYSDS), EC 4.4.1.1
   L-cysteine + Water => Hydrogen sulfide + Ammonium + Pyruvate  (cytosol)
   Genes: A1SU_RS06605

20. cysteine synthase (CYSS), EC 2.5.1.47
   O-Acetyl-L-serine + Hydrogen sulfide => Acetate + L-cysteine + proton  (cytosol)
   Genes: 1182668.3.2686_5.peg or 1182668.3.2694_7.peg

21. O-Acetyl-L-homoserine succinate-lyase (adding cysteine) (METB1), EC 2.5.1.48
   O-Acetyl-L-homoserine + L-cysteine => Acetate + L-cystathionine + proton  (cytosol)
   Genes: 1182668.3.4361.peg

22. 3-sulfolactate bisulfite-lyase (SLBSL)
   3-Sulfolactate <=> proton + Pyruvate + Sulfite  (cytosol)
   Genes: WP_001237796.1 or A1SU_RS13915

23. 3-Mercaptopyruvate:Cyanide Sulfurtransferase (HMR_6515), EC 2.8.1.2
   3-mercaptopyruvate + Sulfite => Pyruvate + thiosulfate(2-)  (cytosol)
   Genes: A1SU_RS18460 or WP_000951213.1

24. Methionine Synthase (METS), EC 2.1.1.13
   5-Methyltetrahydrofolate + L-homocysteine => proton + L-methionine + 5,6,7,8-Tetrahydrofolate  (cytosol)
   Genes: 1182668.3.4529.peg

25. 5 methyltetrahydropteroyltriglutamate homocysteine S methyltransferase (MTHPTGHM), EC 2.1.1.14
   5 Methyltetrahydropteroyltri L glutamate + L-homocysteine => L-methionine + Tetrahydropteroyltri L glutamate  (cytosol)
   Genes: 1182668.3.4247_18.peg

26. 3-Mercaptolactate:NAD+ Oxidoreductase (MCLOR), EC 1.1.1.27
   3-Mercaptolactate + Nicotinamide adenine dinucleotide <=> proton + 3-mercaptopyruvate + Nicotinamide adenine dinucleotide - reduced  (cytosol)
   Genes: A1SU_RS03705

27. 3-Mercaptopyruvate Sulfurtransferase (MCPST), EC 2.8.1.2
   hydrogen cyanide + 3-mercaptopyruvate => proton + Pyruvate + thiocyanate  (cytosol)
   Genes: WP_000951213.1 or A1SU_RS18460

28. RE3009C
   Phosphoadenosine phosphosulfate + Reduced thioredoxin => 2 proton + adenosine 3,5-bismonophosphate(4-) + Sulfite + Oxidized thioredoxin  (cytosol)
   Genes: (A1SU_RS08295 and unknown gene) or (WP_000213028.1 or WP_000526503.1)

29. Serine acetyltransferase (EC 2.3.1.30) (SERATi)
   Acetyl-CoA + L-serine => O-Acetyl-L-serine + Coenzyme A  (cytosol)
   Genes: 1182668.3.4030_1.peg or 1182668.3.482_4.peg

30. 2-keto-4-methylthiobutyrate transamination (UNK3), EC 2.6.1.5, 2.6.1.57
   2-keto-4-methylthiobutyrate + L-glutamate => 2-Oxoglutarate + L-methionine  (cytosol)
   Genes: A1SU_RS19385

31. L-Serine Ammonia-Lyase Ec:4.3.1.17 (r0060)
   L-serine => Ammonium + Pyruvate  (cytosol)
   Genes: WP_000624298.1 or ((A1SU_RS08120 or A1SU_RS06115 or A1SU_RS13110) and (A1SU_RS08120 or A1SU_RS06115 or A1SU_RS13110))

Genes: WP_000153907.1, A1SU_RS02620, WP_000891621.1, A1SU_RS21470, A1SU_RS14550, WP_001286597.1, A1SU_RS10010, A1SU_RS06605, 1182668.3.2686_5.peg, 1182668.3.2694_7.peg, 1182668.3.3411_18.peg, 1182668.3.3319.peg, WP_000081354.1, A1SU_RS07000, A1SU_RS18460, WP_000951213.1, 1182668.3.4523.peg, A1SU_RS03705, A1SU_RS07220, 1182668.3.4361.peg, A1SU_RS12545, 1182668.3.4529.peg, A1SU_RS00310, 1182668.3.4247_18.peg, A1SU_RS08295, WP_000213028.1, WP_000526503.1, WP_001130211.1, A1SU_RS08770, 1182668.3.4030_1.peg, 1182668.3.482_4.peg, A1SU_RS02090, WP_001295694.1, WP_001237796.1, A1SU_RS13915, A1SU_RS19385, WP_000624298.1, A1SU_RS08120, A1SU_RS06115, A1SU_RS13110